A KEGG organism pathway
Organism: Labrys sp. KNU-23 (Prokaryotes > Bacteria > Alphaproteobacteria > Labrys) (part 3 of 11)
Genes are placed on KEGG's reference pathway by orthology. The organism may not use every step.

## Reaction sequence 22
1. D-Glucose 1-phosphate <=> ADP-glucose. ATP + D-Glucose 1-phosphate <=> Diphosphate + ADP-glucose (R00948, EC 2.7.7.27). Catalysed by glucose-1-phosphate adenylyltransferase: glgC (FZC33_29095).
2. ADP-glucose <=> Amylose. ADP-glucose + Amylose <=> ADP + Amylose (R02421, EC 2.4.1.21). Catalysed by starch synthase: glgA (FZC33_29100).
3. Amylose <=> Starch (R02110, EC 2.4.1.18). Catalysed by 1,4-alpha-glucan branching enzyme: glgB (FZC33_29090).
4. Starch <=> Maltodextrin. Starch + n H2O <=> (n+1) Maltodextrin (R11261, EC 3.2.1.68). Catalysed by isoamylase: glgX (FZC33_22230).
5. Maltodextrin <=> 1-alpha-D-[(1->4)-alpha-D-Glucosyl](n-1)-alpha-D-glucopyranoside (R01824, EC 5.4.99.15). Catalysed by (1->4)-alpha-D-glucan 1-alpha-D-glucosylmutase: treY (FZC33_05795).
6. 1-alpha-D-[(1->4)-alpha-D-Glucosyl](n-1)-alpha-D-glucopyranoside <=> alpha,alpha-Trehalose. 1-alpha-D-[(1->4)-alpha-D-Glucosyl](n-1)-alpha-D-glucopyranoside + H2O <=> alpha,alpha-Trehalose + Maltodextrin (R11256, EC 3.2.1.141). Catalysed by maltooligosyltrehalose trehalohydrolase: treZ (FZC33_05800).

## Reaction sequence 23
1. UDP <=> dUDP. Reaction R02018 (FZC33_11585, FZC33_31725, FZC33_31720), as in step 7 of reaction sequence 12.
2. dUDP <=> dUTP. Reaction R02331 (FZC33_30500), as in step 8 of reaction sequence 12.
3. dUTP <=> dUMP. dUTP + H2O <=> dUMP + Diphosphate (R02100, EC 3.6.1.23). Catalysed by dUTP diphosphatase: FZC33_22565.
4. dUMP <=> dTMP. dUMP + 5,10-Methylenetetrahydrofolate <=> Dihydrofolate + dTMP (R02101, EC 2.1.1.45). Catalysed by thymidylate synthase: thyA (FZC33_12790).
5. dTMP <=> dTDP. ATP + dTMP <=> ADP + dTDP (R02094, EC 2.7.4.9). Catalysed by dTMP kinase: FZC33_09790.
6. dTDP <=> dTTP. ATP + dTDP <=> ADP + dTTP (R02093, EC 2.7.4.6). Catalysed by nucleoside-diphosphate kinase: FZC33_30500.

## Reaction sequence 24
1. Betaine <=> N,N-Dimethylglycine. Betaine + NADH + H+ + Oxygen <=> N,N-Dimethylglycine + NAD+ + Formaldehyde + H2O (R13016, EC 1.14.13.251). Catalysed by glycine betaine monooxygenase A: FZC33_31715; glycine betaine monooxygenase B: FZC33_05045, FZC33_31710.
2. N,N-Dimethylglycine <=> Sarcosine. N,N-Dimethylglycine + Tetrahydrofolate + Electron-transferring flavoprotein <=> Sarcosine + 5,10-Methylenetetrahydrofolate + Reduced electron-transferring flavoprotein (R01565, EC 1.5.8.4). Catalysed by dimethylglycine dehydrogenase: FZC33_05130, FZC33_07605, FZC33_17220, FZC33_19170.
3. Sarcosine <=> Glycine. Sarcosine + H2O + Oxygen <=> Glycine + Formaldehyde + Hydrogen peroxide (R00610, EC 1.5.3.1). Catalysed by sarcosine oxidase: solA (FZC33_29965); sarcosine oxidase, subunit alpha: FZC33_21005; sarcosine oxidase, subunit beta: FZC33_21015; sarcosine oxidase, subunit delta: FZC33_21010; sarcosine oxidase, subunit gamma: soxG (FZC33_21000). Alternatively: Sarcosine + Tetrahydrofolate + Oxygen <=> Glycine + 5,10-Methylenetetrahydrofolate + Hydrogen peroxide (R12967, EC 1.5.3.24). Catalysed by sarcosine oxidase, subunit alpha: FZC33_21005; sarcosine oxidase, subunit beta: FZC33_21015; sarcosine oxidase, subunit delta: FZC33_21010; sarcosine oxidase, subunit gamma: soxG.
4. Glycine <=> L-Serine. 5,10-Methylenetetrahydrofolate + Glycine + H2O <=> Tetrahydrofolate + L-Serine (R00945, EC 2.1.2.1). Catalysed by glycine hydroxymethyltransferase: FZC33_03930, FZC33_12585.
5. L-Serine <=> Pyruvate. L-Serine <=> Pyruvate + Ammonia (R00220, EC 4.3.1.17, 4.3.1.19). Catalysed by L-serine dehydratase: FZC33_04595, FZC33_12470; threonine dehydratase: FZC33_07020, ilvA (FZC33_14035), FZC33_20855, FZC33_26880, eutB (FZC33_33965).

## Reaction sequence 25 (genes listed for only part of it)
1. AMP <=> IMP. Reaction R00181. No gene is listed for this step.
2. IMP <=> Inosine. IMP + H2O <=> Inosine + Orthophosphate (R01126, EC 3.1.3.5). Catalysed by 5'/3'-nucleotidase: surE (FZC33_10025); 5'-nucleotidase / UDP-sugar diphosphatase: FZC33_16840.
3. From the substrate of step 1: AMP <=> Adenosine. AMP + H2O <=> Adenosine + Orthophosphate (R00183, EC 3.1.3.5). Catalysed by 5'/3'-nucleotidase: surE; 5'-nucleotidase / UDP-sugar diphosphatase: FZC33_16840.
4. Adenosine <=> Inosine. Adenosine + H2O <=> Inosine + Ammonia (R01560, EC 3.5.4.4). Catalysed by purine-nucleoside/S-methyl-5'-thioadenosine phosphorylase / adenosine deaminase: pgeF (FZC33_28580).
5. Inosine <=> Hypoxanthine. Inosine + Orthophosphate <=> Hypoxanthine + alpha-D-Ribose 1-phosphate (R01863, EC 2.4.2.1). Catalysed by purine-nucleoside/S-methyl-5'-thioadenosine phosphorylase / adenosine deaminase: pgeF.
6. Hypoxanthine <=> Xanthine. Hypoxanthine + NAD+ + H2O <=> Xanthine + NADH + H+ (R01768, EC 1.17.1.4). Catalysed by xanthine dehydrogenase YagR molybdenum-binding subunit: FZC33_12505; xanthine dehydrogenase YagS FAD-binding subunit: FZC33_12510; xanthine dehydrogenase small subunit: xdhA (FZC33_22140); xanthine dehydrogenase large subunit: xdhB (FZC33_22135); xanthine dehydrogenase YagT iron-sulfur-binding subunit: FZC33_12515.
7. Xanthine <=> Urate. Xanthine + NAD+ + H2O <=> Urate + NADH + H+ (R02103, EC 1.17.1.4). Catalysed by xanthine dehydrogenase YagR molybdenum-binding subunit: FZC33_12505; xanthine dehydrogenase YagS FAD-binding subunit: FZC33_12510; xanthine dehydrogenase small subunit: xdhA; xanthine dehydrogenase large subunit: xdhB; xanthine dehydrogenase YagT iron-sulfur-binding subunit: FZC33_12515.

## Reaction sequence 26
1. IMP <=> Xanthosine 5'-phosphate. IMP + NAD+ + H2O <=> Xanthosine 5'-phosphate + NADH + H+ (R01130, EC 1.1.1.205). Catalysed by IMP dehydrogenase: guaB (FZC33_33525).
2. Xanthosine 5'-phosphate <=> GMP. ATP + Xanthosine 5'-phosphate + Ammonia <=> AMP + Diphosphate + GMP (R01230, EC 6.3.5.2). Catalysed by GMP synthase (glutamine-hydrolysing): FZC33_08415, FZC33_25540, guaA (FZC33_33540). Alternatively: ATP + Xanthosine 5'-phosphate + L-Glutamine + H2O <=> AMP + Diphosphate + GMP + L-Glutamate (R01231, EC 6.3.5.2). Catalysed by GMP synthase (glutamine-hydrolysing): FZC33_08415, FZC33_25540, guaA.
3. GMP <=> GDP. ATP + GMP <=> ADP + GDP (R00332, EC 2.7.4.8). Catalysed by guanylate kinase: FZC33_30405.
4. GDP <=> GTP. ATP + GDP <=> ADP + GTP (R00330, EC 2.7.4.6). Catalysed by nucleoside-diphosphate kinase: FZC33_30500.

## Reaction sequence 27
1. UMP <=> UDP. ATP + UMP <=> ADP + UDP (R00158, EC 2.7.4.22). Catalysed by uridylate kinase: FZC33_11110.
2. UDP <=> UTP. ATP + UDP <=> ADP + UTP (R00156, EC 2.7.4.6). Catalysed by nucleoside-diphosphate kinase: FZC33_30500.
3. UTP <=> CTP. ATP + UTP + Ammonia <=> ADP + Orthophosphate + CTP (R00571, EC 6.3.4.2). Catalysed by CTP synthase: FZC33_33140. Alternatively: ATP + UTP + L-Glutamine + H2O <=> ADP + Orthophosphate + CTP + L-Glutamate (R00573, EC 6.3.4.2). Catalysed by CTP synthase: FZC33_33140.
4. CTP <=> CDP. ATP + CDP <=> ADP + CTP (R00570, EC 2.7.4.6). Catalysed by nucleoside-diphosphate kinase: FZC33_30500.

## Reaction sequence 28
1. L-Histidine <=> Urocanate. L-Histidine <=> Urocanate + Ammonia (R01168, EC 4.3.1.3). Catalysed by histidine ammonia-lyase: FZC33_10685, FZC33_15085, FZC33_17450, FZC33_24195, hutH (FZC33_28965).
2. Urocanate <=> 4-Imidazolone-5-propanoate. 4-Imidazolone-5-propanoate <=> Urocanate + H2O (R02914, EC 4.2.1.49). Catalysed by urocanate hydratase: hutU (FZC33_24235).
3. 4-Imidazolone-5-propanoate <=> N-Formimino-L-glutamate. 4-Imidazolone-5-propanoate + H2O <=> N-Formimino-L-glutamate (R02288, EC 3.5.2.7). Catalysed by imidazolonepropionase: FZC33_28970.
4. N-Formimino-L-glutamate <=> N-Formyl-L-glutamate. N-Formimino-L-glutamate + H2O <=> N-Formyl-L-glutamate + Ammonia (R02286, EC 3.5.3.13). Catalysed by formimidoylglutamate deiminase: FZC33_24225.
5. N-Formyl-L-glutamate <=> L-Glutamate. N-Formyl-L-glutamate + H2O <=> Formate + L-Glutamate (R00525, EC 3.5.1.68). Catalysed by N-formylglutamate deformylase: hutG (FZC33_28960).

## Reaction sequence 29
1. L-Aspartate <=> Iminoaspartate. L-Aspartate + Oxygen <=> Iminoaspartate + Hydrogen peroxide (R00481, EC 1.4.3.16). Catalysed by L-aspartate oxidase: FZC33_17990.
2. Iminoaspartate <=> Quinolinate. Quinolinate + 2 H2O + Orthophosphate <=> Iminoaspartate + Glycerone phosphate (R04292, EC 2.5.1.72). Catalysed by quinolinate synthase: nadA (FZC33_17995).
3. Quinolinate <=> Nicotinate D-ribonucleotide. Nicotinate D-ribonucleotide + Diphosphate + CO2 <=> Quinolinate + 5-Phospho-alpha-D-ribose 1-diphosphate (R03348, EC 2.4.2.19). Catalysed by nicotinate-nucleotide pyrophosphorylase (carboxylating): FZC33_17985.
4. Nicotinate D-ribonucleotide <=> Deamino-NAD+. ATP + Nicotinate D-ribonucleotide <=> Diphosphate + Deamino-NAD+ (R03005, EC 2.7.7.18). Catalysed by nicotinate-nucleotide adenylyltransferase: FZC33_20505.
5. Deamino-NAD+ <=> NAD+. ATP + Deamino-NAD+ + Ammonia <=> AMP + Diphosphate + NAD+ (R00189, EC 6.3.1.5). Catalysed by NAD+ synthase: nadE (FZC33_22460), FZC33_30215.

## Reaction sequence 30
1. Pimeloyl-[acyl-carrier protein] <=> 8-Amino-7-oxononanoate. Pimeloyl-[acyl-carrier protein] + L-Alanine <=> 8-Amino-7-oxononanoate + Acyl-carrier protein + CO2 (R10124, EC 2.3.1.47). Catalysed by 8-amino-7-oxononanoate synthase: FZC33_24675, FZC33_33660.
2. New starting compound: Pimeloyl-CoA <=> 8-Amino-7-oxononanoate. Pimeloyl-CoA + L-Alanine <=> 8-Amino-7-oxononanoate + CoA + CO2 (R03210, EC 2.3.1.47). Catalysed by 8-amino-7-oxononanoate synthase: FZC33_24675, FZC33_33660.
3. 8-Amino-7-oxononanoate <=> 7,8-Diaminononanoate. S-Adenosyl-L-methionine + 8-Amino-7-oxononanoate <=> S-Adenosyl-4-methylthio-2-oxobutanoate + 7,8-Diaminononanoate (R03231, EC 2.6.1.62). Catalysed by adenosylmethionine---8-amino-7-oxononanoate aminotransferase: FZC33_33650.
4. 7,8-Diaminononanoate <=> Dethiobiotin. ATP + 7,8-Diaminononanoate + CO2 <=> ADP + Orthophosphate + Dethiobiotin (R03182, EC 6.3.3.3). Catalysed by dethiobiotin synthetase: bioD (FZC33_33655).
5. Dethiobiotin <=> Biotin. Dethiobiotin + Sulfur donor + 2 S-Adenosyl-L-methionine + 2 e- + 2 H+ <=> Biotin + 2 L-Methionine + 2 5'-Deoxyadenosine (R01078, EC 2.8.1.6). Catalysed by biotin synthase: bioB (FZC33_33665).

## Reaction sequence 31
1. D-Galactonate <=> 2-Dehydro-3-deoxy-D-galactonate. D-Galactonate <=> 2-Dehydro-3-deoxy-D-galactonate + H2O (R03033, EC 4.2.1.6). Catalysed by galactonate dehydratase: dgoD (FZC33_05865), dgoD (FZC33_07780).
2. 2-Dehydro-3-deoxy-D-galactonate <=> 2-Dehydro-3-deoxy-6-phospho-D-galactonate. ATP + 2-Dehydro-3-deoxy-D-galactonate <=> ADP + 2-Dehydro-3-deoxy-6-phospho-D-galactonate (R03387, EC 2.7.1.58). Catalysed by 2-dehydro-3-deoxygalactonokinase: FZC33_21555.
3. 2-Dehydro-3-deoxy-6-phospho-D-galactonate <=> D-Glyceraldehyde 3-phosphate. 2-Dehydro-3-deoxy-6-phospho-D-galactonate <=> Pyruvate + D-Glyceraldehyde 3-phosphate (R01064, EC 4.1.2.21). Catalysed by 2-dehydro-3-deoxyphosphogalactonate aldolase: FZC33_21550.
4. D-Glyceraldehyde 3-phosphate <=> 3-Phospho-D-glyceroyl phosphate. Reaction R01061 (gap), as in step 6 of reaction sequence 7.
5. 3-Phospho-D-glyceroyl phosphate <=> 3-Phospho-D-glycerate. Reaction R01512 (FZC33_16060), as in step 7 of reaction sequence 7.

## Reaction sequence 32
1. GTP <=> (8S)-3',8-Cyclo-7,8-dihydroguanosine 5'-triphosphate. GTP + S-Adenosyl-L-methionine + Reduced acceptor <=> (8S)-3',8-Cyclo-7,8-dihydroguanosine 5'-triphosphate + 5'-Deoxyadenosine + L-Methionine + Acceptor (R09394, EC 4.1.99.22). Catalysed by GTP 3',8-cyclase: moaA (FZC33_29970).
2. (8S)-3',8-Cyclo-7,8-dihydroguanosine 5'-triphosphate <=> Precursor Z. (8S)-3',8-Cyclo-7,8-dihydroguanosine 5'-triphosphate + H2O <=> Precursor Z + Diphosphate (R11372, EC 4.6.1.17). Catalysed by cyclic pyranopterin monophosphate synthase: moaC (FZC33_11000).
3. Precursor Z <=> Molybdopterin. Precursor Z + 2 Thiocarboxy-[sulfur-carrier protein] <=> Molybdopterin + 2 Sulfur-carrier protein (R09395, EC 2.8.1.12). Catalysed by molybdopterin synthase catalytic subunit: FZC33_14055.
4. Molybdopterin <=> Adenylated molybdopterin. ATP + Molybdopterin <=> Diphosphate + Adenylated molybdopterin (R09726, EC 2.7.7.75). Catalysed by molybdopterin adenylyltransferase: FZC33_24445.
5. Adenylated molybdopterin <=> Molybdoenzyme molybdenum cofactor. Adenylated molybdopterin + Molybdate <=> Molybdoenzyme molybdenum cofactor + AMP + H2O (R09735, EC 2.10.1.1). Catalysed by molybdopterin molybdotransferase: FZC33_11005.

## Reaction sequence 33
1. IMP <=> N6-(1,2-Dicarboxyethyl)-AMP. GTP + IMP + L-Aspartate <=> GDP + Orthophosphate + N6-(1,2-Dicarboxyethyl)-AMP (R01135, EC 6.3.4.4). Catalysed by adenylosuccinate synthase: FZC33_16350.
2. N6-(1,2-Dicarboxyethyl)-AMP <=> AMP. N6-(1,2-Dicarboxyethyl)-AMP <=> Fumarate + AMP (R01083, EC 4.3.2.2). Catalysed by adenylosuccinate lyase: FZC33_32030.
3. AMP <=> ADP. ATP + AMP <=> 2 ADP (R00127, EC 2.7.4.3). Catalysed by adenylate kinase: FZC33_31455.
4. ADP <=> ATP. ATP + NDP <=> ADP + Nucleoside triphosphate (R00331, EC 2.7.4.6). Catalysed by nucleoside-diphosphate kinase: FZC33_30500.

## Reaction sequence 34
1. Tetrahydrofolate <=> 5,10-Methylenetetrahydrofolate. Reaction R00945 (FZC33_03930, FZC33_12585), as in step 4 of reaction sequence 24.
2. 5,10-Methylenetetrahydrofolate <=> 5,10-Methenyltetrahydrofolate. 5,10-Methylenetetrahydrofolate + NADP+ <=> 5,10-Methenyltetrahydrofolate + NADPH (R01220, EC 1.5.1.5). Catalysed by methylenetetrahydrofolate dehydrogenase (NADP+) / methenyltetrahydrofolate cyclohydrolase: folD (FZC33_21910).
3. 5,10-Methenyltetrahydrofolate <=> 10-Formyltetrahydrofolate. 5,10-Methenyltetrahydrofolate + H2O <=> 10-Formyltetrahydrofolate + H+ (R01655, EC 3.5.4.9). Catalysed by methylenetetrahydrofolate dehydrogenase (NADP+) / methenyltetrahydrofolate cyclohydrolase: folD.
4. 10-Formyltetrahydrofolate <=> Tetrahydrofolate. Tetrahydrofolate + Formate + ATP <=> ADP + Orthophosphate + 10-Formyltetrahydrofolate (R00943, EC 6.3.4.3). Catalysed by formate--tetrahydrofolate ligase: FZC33_19840.

## Reaction sequence 35
1. beta-D-Glucose 6-phosphate <=> D-Glucono-1,5-lactone 6-phosphate. Reaction R02736 (zwf), as in step 1 of reaction sequence 3.
2. D-Glucono-1,5-lactone 6-phosphate <=> 6-Phospho-D-gluconate. Reaction R02035 (pgl, FZC33_33005), as in step 2 of reaction sequence 3.
3. 6-Phospho-D-gluconate <=> 2-Dehydro-3-deoxy-6-phospho-D-gluconate. 6-Phospho-D-gluconate <=> 2-Dehydro-3-deoxy-6-phospho-D-gluconate + H2O (R02036, EC 4.2.1.12). Catalysed by phosphogluconate dehydratase: FZC33_03355.
4. 2-Dehydro-3-deoxy-6-phospho-D-gluconate <=> D-Glyceraldehyde 3-phosphate + Pyruvate (R05605, EC 4.1.2.14). Catalysed by 2-dehydro-3-deoxyphosphogluconate aldolase / (4S)-4-hydroxy-2-oxoglutarate aldolase: eda (FZC33_08500), eda (FZC33_18310).

## Reaction sequence 36
1. Sulfate <=> Adenylyl sulfate. ATP + Sulfate <=> Diphosphate + Adenylyl sulfate (R00529, EC 2.7.7.4). Catalysed by bifunctional enzyme CysN/CysC: cysN (FZC33_22725); sulfate adenylyltransferase subunit 2: cysD (FZC33_22720).
2. Adenylyl sulfate <=> 3'-Phosphoadenylyl sulfate. ATP + Adenylyl sulfate <=> ADP + 3'-Phosphoadenylyl sulfate (R00509, EC 2.7.1.25). Catalysed by bifunctional enzyme CysN/CysC: cysN.
3. 3'-Phosphoadenylyl sulfate <=> Sulfite. Thioredoxin + 3'-Phosphoadenylyl sulfate <=> Thioredoxin disulfide + Sulfite + Adenosine 3',5'-bisphosphate (R02021, EC 1.8.4.8). Catalysed by phosphoadenosine phosphosulfate reductase: FZC33_12145.
4. Sulfite <=> Hydrogen sulfide. Hydrogen sulfide + 3 NADP+ + 3 H2O <=> Sulfite + 3 NADPH + 3 H+ (R00858, EC 1.8.1.2). Catalysed by sulfite reductase (NADPH) flavoprotein alpha-component: FZC33_04705, FZC33_21265; sulfite reductase (NADPH) hemoprotein beta-component: cysI (FZC33_04710), FZC33_12140.

## Reaction sequence 37
1. alpha-D-Glucose <=> alpha-D-Glucose 6-phosphate. Reaction R01786 (FZC33_19220, FZC33_20090), as in step 1 of reaction sequence 7. Alternatively: Reaction R02189 (FZC33_27985), as in step 1 of reaction sequence 7.
2. alpha-D-Glucose 6-phosphate <=> D-Glucose 1-phosphate. D-Glucose 1-phosphate <=> alpha-D-Glucose 6-phosphate (R00959, EC 5.4.2.2). Catalysed by phosphoglucomutase: FZC33_29105.
3. D-Glucose 1-phosphate <=> UDP-glucose. UTP + D-Glucose 1-phosphate <=> Diphosphate + UDP-glucose (R00289, EC 2.7.7.9). Catalysed by UTP--glucose-1-phosphate uridylyltransferase: galU (FZC33_15235).

## Reaction sequence 38
1. Glycine + Lipoylprotein <=> [Protein]-S8-aminomethyldihydrolipoyllysine + CO2 (R03425, EC 1.4.4.2). Catalysed by glycine cleavage system P protein (glycine dehydrogenase): gcvP (FZC33_04590); glycine cleavage system P protein (glycine dehydrogenase) subunit 1: FZC33_27820; glycine cleavage system P protein (glycine dehydrogenase) subunit 2: FZC33_27815.
2. [Protein]-S8-aminomethyldihydrolipoyllysine + Tetrahydrofolate <=> Dihydrolipoylprotein + 5,10-Methylenetetrahydrofolate + Ammonia (R04125, EC 2.1.2.10). Catalysed by glycine cleavage system T protein (aminomethyltransferase): gcvT (FZC33_04580), FZC33_26175, FZC33_26180, gcvT (FZC33_27830).
3. Dihydrolipoylprotein <=> Lipoylprotein. Dihydrolipoylprotein + NAD+ <=> Lipoylprotein + NADH + H+ (R03815, EC 1.8.1.4). Catalysed by dihydrolipoyl dehydrogenase: FZC33_25595, lpdA.
4. From the substrate of step 2: Glycine + Tetrahydrofolate <=> Ammonia + 5,10-Methylenetetrahydrofolate. Glycine + Tetrahydrofolate + NAD+ <=> 5,10-Methylenetetrahydrofolate + Ammonia + CO2 + NADH + H+ (R01221, EC 1.4.1.27). Catalysed by glycine cleavage system P protein (glycine dehydrogenase): gcvP; glycine cleavage system P protein (glycine dehydrogenase) subunit 1: FZC33_27820; glycine cleavage system P protein (glycine dehydrogenase) subunit 2: FZC33_27815; dihydrolipoyl dehydrogenase: FZC33_25595, lpdA; glycine cleavage system T protein (aminomethyltransferase): gcvT, FZC33_26175, FZC33_26180; glycine cleavage system H protein: gcvH (FZC33_04585), gcvH (FZC33_27825).

## Reaction sequence 39
1. Nitrate <=> Nitrite. Nitrite + Acceptor + H2O <=> Nitrate + Reduced acceptor (R00798, EC 1.7.99.-). Catalysed by nitrate reductase / nitrite oxidoreductase, alpha subunit: FZC33_00040; nitrate reductase / nitrite oxidoreductase, beta subunit: narH (FZC33_00045); assimilatory nitrate reductase catalytic subunit: FZC33_21270; nitrate reductase gamma subunit: narI (FZC33_00055).
2. Nitrite <=> Ammonia. Ammonia + 2 H2O + 6 Oxidized ferredoxin <=> Nitrite + 6 Reduced ferredoxin + 6 H+ (R00790, EC 1.7.7.1). Catalysed by ferredoxin-nitrite reductase: FZC33_21260. Alternatively: Ammonia + 3 NAD+ + 2 H2O <=> Nitrite + 3 NADH + 3 H+ (R00787, EC 1.7.1.4). Catalysed by nitrite reductase [NAD(P)H] large subunit: FZC33_21255. Alternatively: Ammonia + 3 NADP+ + 2 H2O <=> Nitrite + 3 NADPH + 3 H+ (R00789, EC 1.7.1.4). Catalysed by nitrite reductase [NAD(P)H] large subunit: FZC33_21255.

## Reaction sequence 40
1. Catechol <=> cis,cis-Muconate. Catechol + Oxygen <=> cis,cis-Muconate (R00817, EC 1.13.11.1). Catalysed by catechol 1,2-dioxygenase: catA (FZC33_07215).
2. cis,cis-Muconate <=> (S)-5-Oxo-2,5-dihydrofuran-2-acetate (R06989, EC 5.5.1.1). Catalysed by muconate cycloisomerase: FZC33_07225.
3. (S)-5-Oxo-2,5-dihydrofuran-2-acetate <=> 2-Oxo-2,3-dihydrofuran-5-acetate (R06990, EC 5.3.3.4). Catalysed by muconolactone D-isomerase: catC (FZC33_07220).
4. 2-Oxo-2,3-dihydrofuran-5-acetate <=> 3-Oxoadipate. 2-Oxo-2,3-dihydrofuran-5-acetate + H2O <=> 3-Oxoadipate (R02991, EC 3.1.1.24). Catalysed by 3-oxoadipate enol-lactonase: pcaD (FZC33_04770), FZC33_04855, pcaD (FZC33_07185).

## Reaction sequence 41
1. 3-Methyl-2-oxobutanoic acid + Acetyl-CoA <=> alpha-Isopropylmalate. alpha-Isopropylmalate + CoA <=> Acetyl-CoA + 3-Methyl-2-oxobutanoic acid + H2O (R01213, EC 2.3.3.13). Catalysed by 2-isopropylmalate synthase: leuA (FZC33_12715), FZC33_30265.
2. alpha-Isopropylmalate => (2R,3S)-3-Isopropylmalate. alpha-Isopropylmalate <=> 2-Isopropylmaleate + H2O (R03968, EC 4.2.1.33). Catalysed by 3-isopropylmalate/(R)-2-methylmalate dehydratase large subunit: leuC (FZC33_20500); 3-isopropylmalate/(R)-2-methylmalate dehydratase small subunit: leuD (FZC33_19260). Then: (2R,3S)-3-Isopropylmalate <=> 2-Isopropylmaleate + H2O (R04001, EC 4.2.1.33). Catalysed by 3-isopropylmalate/(R)-2-methylmalate dehydratase large subunit: leuC; 3-isopropylmalate/(R)-2-methylmalate dehydratase small subunit: leuD.
3. (2R,3S)-3-Isopropylmalate <=> 4-Methyl-2-oxopentanoate. (2R,3S)-3-Isopropylmalate + NAD+ <=> (2S)-2-Isopropyl-3-oxosuccinate + NADH + H+ (R04426, EC 1.1.1.85). Catalysed by 3-isopropylmalate dehydrogenase: leuB (FZC33_18575). Then: 4-Methyl-2-oxopentanoate + CO2 <=> (2S)-2-Isopropyl-3-oxosuccinate (R01652). Non-enzymatic.

## Reaction sequence 42 (genes listed for only part of it)
1. Acetyl-CoA <=> Malonyl-CoA. ATP + Acetyl-CoA + HCO3- <=> ADP + Orthophosphate + Malonyl-CoA (R00742, EC 6.4.1.2). Catalysed by acetyl-CoA carboxylase, biotin carboxylase subunit: FZC33_04250, accC (FZC33_11545); acetyl-CoA carboxylase carboxyl transferase subunit alpha: FZC33_19660; acetyl-CoA carboxylase carboxyl transferase subunit beta: FZC33_21565; acetyl-CoA carboxylase biotin carboxyl carrier protein: FZC33_04255, accB (FZC33_11540); acetyl-CoA/propionyl-CoA/long-chain acyl-CoA carboxylase, biotin carboxylase, biotin carboxyl carrier protein: FZC33_27605.
2. Malonyl-CoA <=> Malonyl-[acyl-carrier protein]. Malonyl-CoA + Acyl-carrier protein <=> CoA + Malonyl-[acyl-carrier protein] (R01626, EC 2.3.1.39). Catalysed by [acyl-carrier-protein] S-malonyltransferase: fabD (FZC33_30375).
3. From the substrate of step 1: Acetyl-CoA <=> Acetyl-[acyl-carrier protein]. Reaction R01624. No gene is listed for this step.
4. Acetyl-[acyl-carrier protein] + Malonyl-[acyl-carrier protein] <=> Acetoacetyl-[acp]. Reaction R04355 (fabB, fabF), as in step 1 of reaction sequence 1.
- Alternative to steps 3-4: Acetyl-CoA + Malonyl-[acyl-carrier protein] <=> Acetoacetyl-[acp]. Acetyl-CoA + Malonyl-[acyl-carrier protein] <=> Acetoacetyl-[acp] + CoA + CO2 (R10707, EC 2.3.1.180). Catalysed by 3-oxoacyl-[acyl-carrier-protein] synthase III: FZC33_12485, FZC33_33645.

## Reaction sequence 43
1. D-Glucose 1-phosphate <=> dTDP-glucose. dTTP + D-Glucose 1-phosphate <=> Diphosphate + dTDP-glucose (R02328, EC 2.7.7.24). Catalysed by glucose-1-phosphate thymidylyltransferase: rfbA (FZC33_17020).
2. dTDP-glucose <=> dTDP-4-oxo-6-deoxy-D-glucose. dTDP-glucose <=> dTDP-4-oxo-6-deoxy-D-glucose + H2O (R06513, EC 4.2.1.46). Catalysed by dTDP-glucose 4,6-dehydratase: rfbB (FZC33_17030).
3. dTDP-4-oxo-6-deoxy-D-glucose <=> dTDP-4-dehydro-beta-L-rhamnose (R06514, EC 5.1.3.13). Catalysed by dTDP-4-dehydrorhamnose 3,5-epimerase: FZC33_10575, rfbC (FZC33_17035).
4. dTDP-4-dehydro-beta-L-rhamnose <=> dTDP-L-rhamnose. dTDP-L-rhamnose + NADP+ <=> dTDP-4-dehydro-beta-L-rhamnose + NADPH + H+ (R02777, EC 1.1.1.133). Catalysed by dTDP-4-dehydrorhamnose reductase: rfbD (FZC33_17025).

## Reaction sequence 44
1. Octanoyl-[acp] <=> [Lipoyl-carrier protein E2]-N6-octanoyl-L-lysine. Octanoyl-[acp] + Lipoyl-carrier protein E2 <=> [Lipoyl-carrier protein E2]-N6-octanoyl-L-lysine + Acyl-carrier protein (R12427, EC 2.3.1.181). Catalysed by lipoyl(octanoyl) transferase: lipB (FZC33_31595).
2. [Lipoyl-carrier protein E2]-N6-octanoyl-L-lysine <=> Enzyme N6-(dihydrolipoyl)lysine. [Lipoyl-carrier protein E2]-N6-octanoyl-L-lysine + [Fe-S] cluster scaffold protein carrying a [4Fe-4S]2+ cluster + 2 S-Adenosyl-L-methionine + 2 Reduced [2Fe-2S] ferredoxin + 8 H+ <=> Enzyme N6-(dihydrolipoyl)lysine + [Fe-S] cluster scaffold protein + 2 Hydrogen sulfide + 4 Fe2+ + 2 L-Methionine + 2 5'-Deoxyadenosine + 2 Oxidized [2Fe-2S] ferredoxin (R12423, EC 2.8.1.8). Catalysed by lipoyl synthase: lipA (FZC33_33200).
3. From the substrate of step 1: Octanoyl-[acp] <=> [Glycine cleavage system H]-N6-octanoyl-L-lysine. Octanoyl-[acp] + Glycine cleavage system H <=> [Glycine cleavage system H]-N6-octanoyl-L-lysine + Acyl-carrier protein (R12428, EC 2.3.1.181). Catalysed by lipoyl(octanoyl) transferase: lipB.
4. [Glycine cleavage system H]-N6-octanoyl-L-lysine <=> Dihydrolipoylprotein. [Glycine cleavage system H]-N6-octanoyl-L-lysine + [Fe-S] cluster scaffold protein carrying a [4Fe-4S]2+ cluster + 2 S-Adenosyl-L-methionine + 2 Reduced [2Fe-2S] ferredoxin + 8 H+ <=> Dihydrolipoylprotein + [Fe-S] cluster scaffold protein + 2 Hydrogen sulfide + 4 Fe2+ + 2 L-Methionine + 2 5'-Deoxyadenosine + 2 Oxidized [2Fe-2S] ferredoxin (R12424, EC 2.8.1.8). Catalysed by lipoyl synthase: lipA.

## Reaction sequence 45
1. GMP <=> Guanosine. GMP + H2O <=> Guanosine + Orthophosphate (R01227, EC 3.1.3.5). Catalysed by 5'/3'-nucleotidase: surE; 5'-nucleotidase / UDP-sugar diphosphatase: FZC33_16840.
2. Guanosine <=> Guanine. Guanosine + Orthophosphate <=> Guanine + alpha-D-Ribose 1-phosphate (R02147, EC 2.4.2.1). Catalysed by purine-nucleoside/S-methyl-5'-thioadenosine phosphorylase / adenosine deaminase: pgeF.
3. Guanine <=> Xanthine. Guanine + H2O <=> Xanthine + Ammonia (R01676, EC 3.5.4.3). Catalysed by guanine deaminase: guaD (FZC33_22145).
4. Xanthine <=> Urate. Reaction R02103 (FZC33_12505, FZC33_12510, xdhA, xdhB, FZC33_12515), as in step 7 of reaction sequence 25.

## Reaction sequence 46
1. L-Lysine <=> N6-Hydroxy-L-lysine. L-Lysine + Oxygen + NADPH + H+ <=> N6-Hydroxy-L-lysine + NADP+ + H2O (R00448, EC 1.14.13.59). Catalysed by lysine N6-hydroxylase: FZC33_08125.
2. N6-Hydroxy-L-lysine <=> N6-Acetyl-N6-hydroxy-L-lysine. Acetyl-CoA + N6-Hydroxy-L-lysine <=> CoA + N6-Acetyl-N6-hydroxy-L-lysine (R03168, EC 2.3.1.102). Catalysed by acetyl CoA:N6-hydroxylysine acetyl transferase: FZC33_08115.
3. N6-Acetyl-N6-hydroxy-L-lysine + Citrate <=> N2-Citryl-N6-acetyl-N6-hydroxy-L-lysine. Citrate + N6-Acetyl-N6-hydroxy-L-lysine + ATP <=> N2-Citryl-N6-acetyl-N6-hydroxy-L-lysine + AMP + Diphosphate (R10090, EC 6.3.2.38). Catalysed by N2-citryl-N6-acetyl-N6-hydroxylysine synthase: FZC33_08110.
4. N2-Citryl-N6-acetyl-N6-hydroxy-L-lysine <=> Aerobactin. N2-Citryl-N6-acetyl-N6-hydroxy-L-lysine + N6-Acetyl-N6-hydroxy-L-lysine + ATP <=> Aerobactin + AMP + Diphosphate (R10091, EC 6.3.2.39). Catalysed by aerobactin synthase: FZC33_08120.

## Reaction sequence 47
1. Ectoine <=> N(alpha)-Acetyl-L-2,4-diaminobutyrate. Ectoine + H2O <=> N(alpha)-Acetyl-L-2,4-diaminobutyrate (R09800, EC 3.5.4.44). Catalysed by ectoine hydrolase: doeA (FZC33_33975).
2. N(alpha)-Acetyl-L-2,4-diaminobutyrate <=> L-2,4-Diaminobutanoate. N(alpha)-Acetyl-L-2,4-diaminobutyrate + H2O <=> L-2,4-Diaminobutanoate + Acetate (R09801, EC 3.5.1.125). Catalysed by N2-acetyl-L-2,4-diaminobutanoate deacetylase: doeB (FZC33_33980).
3. L-2,4-Diaminobutanoate <=> L-Aspartate 4-semialdehyde. L-Glutamate + L-Aspartate 4-semialdehyde <=> 2-Oxoglutarate + L-2,4-Diaminobutanoate (R06977, EC 2.6.1.76). Catalysed by L-2,4-diaminobutyrate transaminase: FZC33_34010.
4. L-Aspartate 4-semialdehyde <=> L-Aspartate. L-Aspartate 4-semialdehyde + NAD+ + H2O <=> L-Aspartate + NADH + H+ (R09805, EC 1.2.1.-). Catalysed by aspartate-semialdehyde dehydrogenase: FZC33_34005.

## Reaction sequence 48
1. 3-Phospho-D-glycerate <=> 3-Phosphonooxypyruvate. 3-Phospho-D-glycerate + NAD+ <=> 3-Phosphonooxypyruvate + NADH + H+ (R01513, EC 1.1.1.95). Catalysed by D-3-phosphoglycerate dehydrogenase / 2-oxoglutarate reductase: FZC33_06895, FZC33_08410, FZC33_08490.
2. 3-Phosphonooxypyruvate <=> O-Phospho-L-serine. O-Phospho-L-serine + 2-Oxoglutarate <=> 3-Phosphonooxypyruvate + L-Glutamate (R04173, EC 2.6.1.52). Catalysed by phosphoserine aminotransferase: FZC33_08405.
3. O-Phospho-L-serine <=> L-Serine. O-Phospho-L-serine + H2O <=> L-Serine + Orthophosphate (R00582, EC 3.1.3.3). Catalysed by phosphoserine phosphatase: serB (FZC33_12800).

## Reaction sequence 49
1. L-Glutamate <=> L-Glutamyl 5-phosphate. ATP + L-Glutamate <=> ADP + L-Glutamyl 5-phosphate (R00239, EC 2.7.2.11). Catalysed by glutamate 5-kinase: FZC33_18380.
2. L-Glutamyl 5-phosphate <=> L-Glutamate 5-semialdehyde. L-Glutamate 5-semialdehyde + Orthophosphate + NADP+ <=> L-Glutamyl 5-phosphate + NADPH + H+ (R03313, EC 1.2.1.41). Catalysed by glutamate-5-semialdehyde dehydrogenase: FZC33_18105.
3. L-Glutamate 5-semialdehyde <=> (S)-1-Pyrroline-5-carboxylate. L-Glutamate 5-semialdehyde <=> (S)-1-Pyrroline-5-carboxylate + H2O (R03314). Non-enzymatic.

The pathway described above: Metabolic pathways - Labrys sp. KNU-23
KEGG pathway lne01100
